B_producta (DriesClose/Validation-PaRMMoSaHN): trehalose biosynthesis IV
Organism: an organism or community that the file does not name
3 reactions and 4 genes.

1. Maltose alpha-D-glucosylmutase (rxn01134_c0), EC 5.4.99.16
   Maltose <=> TRHL  (cytosol)
   Genes: OCPOBL_04625 or OCPOBL_19905 or OCPOBL_20010 or OCPOBL_22985

2. Maltose alpha-D-glucosylmutase (rxn15225_c0), EC 5.4.99.16
   alpha-Maltose <=> TRHL  (cytosol)
   Genes: OCPOBL_04625 or OCPOBL_19905 or OCPOBL_20010 or OCPOBL_22985

3. Maltose alpha-D-glucosylmutase (rxn15226_c0), EC 5.4.99.16
   beta-Maltose <=> TRHL  (cytosol)
   Genes: OCPOBL_04625 or OCPOBL_19905 or OCPOBL_20010 or OCPOBL_22985

Genes: OCPOBL_04625, OCPOBL_19905, OCPOBL_20010, OCPOBL_22985